One subsystem of 1340842.3 (emmamglass/PATHGENN), a genome-scale metabolic model of Campylobacter jejuni subsp. jejuni str. RM3420: 6 reactions and 1 gene.
The model file names no subsystems; reactions are grouped by the subsystem or pathway that their identifiers have in BiGG, VMH, KEGG or MetaCyc, so a group may be only a fragment of its pathway.
Gene identifiers with a prefix, such as cju:C8J_1623, appear to be sequence matches in KEGG and can belong to other species.

- 2-(2'-Methylthio)ethylmalate ⇌ 3-(2'-Methylthio)ethylmalate in the cytosol. 2-(2'-methylthio)ethylmalate hydroxymutase (EC 5.4.4.-), encoded by cju:C8J_1623.
- 2-(7'-Methylthio)heptylmalate ⇌ 3-(7'-Methylthio)heptylmalate in the cytosol. 2-(3'-methylthio)heptylmalate hydroxymutase (EC 5.4.4.-), encoded by cju:C8J_1623.
- 2-(4'-Methylthio)butylmalate ⇌ 3-(4'-Methylthio)butylmalate in the cytosol. 2-(3'-methylthio)butylmalate hydroxymutase (EC 5.4.4.-), encoded by cju:C8J_1623.
- 2-(5'-Methylthio)pentylmalate ⇌ 3-(5'-Methylthio)pentylmalate in the cytosol. 2-(3'-methylthio)pentylmalate hydroxymutase (EC 5.4.4.-), encoded by cju:C8J_1623.
- 2-(6'-Methylthio)hexylmalate ⇌ 3-(6'-Methylthio)hexylmalate in the cytosol. 2-(3'-methylthio)hexylmalate hydroxymutase (EC 5.4.4.-), encoded by cju:C8J_1623.
- 2-(3'-Methylthio)propylmalate ⇌ 3-(3'-Methylthio)propylmalate in the cytosol. 2-(3'-methylthio)propylmalate hydroxymutase (EC 5.4.4.-), encoded by cju:C8J_1623.

Subsystem: Glucosinolate biosynthesis